glucosinolate biosynthesis from tyrosine in an organism or community that the file does not name
Subsystem of filtered-Reactions.tbl (DriesClose/Validation-PaRMMoSaHN), a genome-scale metabolic model of an organism or community that the file does not name. It holds 7 reactions and 3 genes.

1. L-Cysteine hydrogen-sulfide-lyase (deaminating; pyruvate-forming) (rxn00566_c0), EC 4.4.1.1, 4.2.1.15
   H2O + L-Cysteine => H+ + Pyruvate + NH3 + H2S  (cytosol)
   Genes: MAHDIM_00730 or MAHDIM_04655 or MAHDIM_11165
   KEGG R00782; MetaNetX MNXR96994

2. L-Cystine L-Cysteine-lyase (deaminating) (rxn01735_c0), EC 4.4.1.1, 4.2.1.15
   H2O + L-Cystine <=> Pyruvate + NH3 + Thiocysteine  (cytosol)
   Genes: MAHDIM_00730 or MAHDIM_04655 or MAHDIM_11165
   KEGG R02408; MetaNetX MNXR96943

3. Cystathionine L-homocysteine-lyase (deaminating) (rxn00950_c0), EC 4.4.1.13, 4.4.1.6, 4.4.1.8
   H2O + Cystathionine => Pyruvate + NH3 + Homocysteine  (cytosol)
   Genes: MAHDIM_00730 or MAHDIM_04655

4. Selenocystathionine L-homocysteine-lyase (deaminating) (rxn03379_c0), EC 4.4.1.13, 4.4.1.6, 4.4.1.8
   H2O + Selenocystathionine => Pyruvate + NH3 + Selenohomocysteine  (cytosol)
   Genes: MAHDIM_00730 or MAHDIM_04655
   KEGG R04941; MetaNetX MNXR104316

5. S-Alkyl-L-cysteine alkylthiol-lyase (deaminating) (rxn06282_c0), EC 4.4.1.13, 4.4.1.6, 4.4.1.8
   H2O + H+ + S-Alkyl-L-cysteine => Pyruvate + NH3 + Alkyl thiol  (cytosol)
   Genes: MAHDIM_00730 or MAHDIM_04655
   KEGG R02953; MetaNetX MNXR107849

6. RS-CH2-CH(NH3+)COO- thiol-lyase (deaminating) (rxn06404_c0), EC 4.4.1.13, 4.4.1.6, 4.4.1.8
   H2O + H+ + S-Aryl-L-cysteine => Pyruvate + NH3 + RSH  (cytosol)
   Genes: MAHDIM_00730 or MAHDIM_04655
   KEGG R03528; MetaNetX MNXR108231

7. L-cystathionine L-homocysteine-lyase (deaminating; pyruvate-forming) (rxn15166_c0), EC 4.4.1.13, 4.4.1.6, 4.4.1.8
   H2O + (2R)-2-azaniumyl-4-{[(2R)-2-azaniumyl-2-carboxylatoethyl]sulfanyl}butanoate => Pyruvate + NH3 + Homocysteine  (cytosol)
   Genes: MAHDIM_00730 or MAHDIM_04655

Genes: MAHDIM_00730, MAHDIM_04655, MAHDIM_11165